# phospholipid biosynthesis (CL(18:1(9Z)/16:0/18:1(9Z)/18:1(9Z)))

Organism: Pseudomonas aeruginosa PAO1
Source: PAMDB

## Proteins
Glycerol-3-phosphate acyltransferase (plsB, PA3673); Phosphatidylserine decarboxylase proenzyme (psd, PA4957)

## Metabolites
Coenzyme A; Phosphate; Dihydroxyacetone phosphate; L-Serine; Carbon dioxide; Water; NADP; NADPH; Pyrophosphate; Hydrogen Ion; PE(18:1(9Z)/18:1(9Z)); Cytidine triphosphate; Cytidine monophosphate; PG(18:1(9Z)/16:0); Glycerol 3-phosphate; Stearoyl-CoA; Ethanolamine